One subsystem of 34062.3 (emmamglass/ProbioticsAndWomensHealth), a genome-scale metabolic model of Faucicola osloensis: 15 reactions and 26 genes.
The model file names no subsystems; reactions are grouped by the subsystem or pathway that their identifiers have in BiGG, VMH, KEGG or MetaCyc, so a group may be only a fragment of its pathway.
The model names genes by KEGG entries, such as mos:AXE82_10440. These are probably homologs, not this organism's own genes.

- H2O + NAD => AMP + 2 H+ + Nicotinamide ribonucleotide in the cytosol. NAD diphosphatase (EC 3.6.1.22, 3.6.1.9), encoded by mos:AXE82_10440 or rta:Rta_31480 or mos:AXE82_07590 or hco:LOKO_01610.
- Nicotinamide ribonucleotide + ATP <=> PPi + NAD in the cytosol. Atp:Nicotinamide-Nucleotide Adenylyltransferase, Nucleus (EC 2.7.7.1, 2.7.7.18), encoded by mos:AXE82_05660 or gdj:Gdia_1083 or mos:AXE82_09805 or mos:AXE82_03780.
- H2O + Nicotinamide ribonucleotide <=> N-Ribosylnicotinamide + Phosphate in the cytosol. Nicotinamide ribonucleotide phosphohydrolase (EC 3.1.3.5), encoded by mdv:C5Q96_06450 or bana:BARAN1_0251 or mos:AXE82_06475.
- ATP + N-Ribosylnicotinamide <=> ADP + H+ + Nicotinamide ribonucleotide in the cytosol. ATP:N-ribosylnicotinamide 5'-phosphotransferase (EC 2.7.1.22), encoded by mos:AXE82_09805.
- NAD + NADPH <=> NADH + NADP in the cytosol. Nad(P)(+) Transhydrogenase (B-Specific) (EC 1.6.1.1, 1.6.1.2, 1.6.1.3), encoded by mos:AXE82_01330 or mos:AXE82_01400 or mos:AXE82_01320 or mos:AXE82_01325.
- ATP + NAD <=> NADP + ADP + H+ in the cytosol. Rxnbwi-19.X (EC 2.7.1.23), encoded by mos:AXE82_00860 or ams:AMIS_66040.
- O2 + L-Aspartate => H2O2 + Iminoaspartate in the cytosol. L-Aspartate Oxidase (EC 1.4.3.16), encoded by mos:AXE82_08640.
- Iminoaspartate + Glycerone-phosphate => 2 H2O + Phosphate + H+ + Quinolinate in the cytosol. Quinolinate Synthase (EC 2.5.1.72), encoded by saga:M5M_19155 or mos:AXE82_09660.
- Methylitaconate <=> Dimethylmaleic acid in the cytosol. Methylitaconate delta2-delta3-isomerase (EC 5.3.3.6), encoded by dku:Desku_3124.
- Nicotinate ribonucleotide + ATP => Deamido-NAD + PPi in the cytosol. Atp:Nicotinamide-Nucleotide Adenylyltransferase, Nucleus (EC 2.7.7.1, 2.7.7.18), encoded by mos:AXE82_05660 or gdj:Gdia_1083 or mos:AXE82_09805 or mos:AXE82_03780.
- H2O + Deamido-NAD <=> AMP + 2 H+ + Nicotinate ribonucleotide in the cytosol. Deamino-NAD+ nucleotidohydrolase (EC 3.6.1.22, 3.6.1.9), encoded by mos:AXE82_10440 or rta:Rta_31480 or mos:AXE82_07590 or hco:LOKO_01610.
- H2O + Nicotinate ribonucleotide => Nicotinate D-ribonucleoside + Phosphate in the cytosol. Nicotinate D-ribonucleotide phosphohydrolase (EC 3.1.3.5), encoded by mdv:C5Q96_06450 or bana:BARAN1_0251 or mos:AXE82_06475.
- PPi + Nicotinate ribonucleotide <=> Niacin + PRPP in the cytosol. Nicotinate Phosphoribosyltransferase (EC 2.4.2.11), encoded by abj:BJAB07104_03680 or aaxa:NCTC10138_01451.
- PRPP + Nicotinamide => PPi + Nicotinamide ribonucleotide in the cytosol. Nicotinamide-D-Ribonucleotide:Diphosphate Phospho-Alpha-D-Ribosyltransferase (EC 2.4.2.12), encoded by mos:AXE82_05665.
- H2O + ATP + L-Glutamine + Deamido-NAD => NAD + PPi + AMP + L-Glutamate + 2 H+ in the cytosol. Nad(+) Synthase (Glutamine-Hydrolysing) (EC 6.3.5.1), encoded by mos:AXE82_09125 or lhk:LHK_01269.

Genes: mos:AXE82_05660, gdj:Gdia_1083, mos:AXE82_09805, mos:AXE82_03780, mos:AXE82_10440, rta:Rta_31480, mos:AXE82_07590, hco:LOKO_01610, mos:AXE82_01330, mos:AXE82_01400, mos:AXE82_01320, mos:AXE82_01325, mos:AXE82_05665, mos:AXE82_00860, ams:AMIS_66040, saga:M5M_19155, mos:AXE82_09660, mos:AXE82_08640, mos:AXE82_09125, lhk:LHK_01269, mdv:C5Q96_06450, bana:BARAN1_0251, mos:AXE82_06475, dku:Desku_3124, abj:BJAB07104_03680, aaxa:NCTC10138_01451

Subsystem: Nicotinate and nicotinamide metabolism